One subsystem of myb71 (jotech/gapseq), a genome-scale metabolic model of an organism or community that the file does not name: 5 reactions and 6 genes.

- L-Histidine => NH3 + Urocanate in the cytosol. L-histidine ammonia-lyase (urocanate-forming) (EC 4.3.1.3), encoded by MYb71_1_1970 or MYb71_1_1971.
- H2O + Urocanate => H+ + 4-Imidazolone-5-propanoate in the cytosol. 4,5-Dihydro-4-oxo-5-imidazolepropanoate hydro-lyase (EC 4.2.1.49), encoded by MYb71_1_1973 or MYb71_3_231.
- H2O + H+ + 4-Imidazolone-5-propanoate => N-Formimino-L-glutamate in the cytosol. 4-imidazolone-5-propanoate amidohydrolase (EC 3.5.2.7), encoded by MYb71_1_1970.
- H2O + N-Formimino-L-glutamate <=> NH3 + N-Formyl-L-glutamate in the cytosol. N-Formimino-L-glutamate iminohydrolase (EC 3.5.3.13), encoded by MYb71_1_1969.
- H2O + N-Formyl-L-glutamate => L-Glutamate + Formate in the cytosol. N-Formyl-L-glutamate amidohydrolase (EC 3.5.1.68), encoded by MYb71_1_1972.

Subsystem: L-histidine degradation II